Leukotriene metabolism in Homo sapiens (part 12 of 12)
Subsystem of ecModel_batch (SysBioChalmers/EnzymeConstrained_humanModels), a genome-scale metabolic model of Homo sapiens. It holds 2080 reactions and 218 genes.

reaction | equation | compartment | EC | gene rule | PMID
HMR_1196No20: (No20) | 2.1786e-05 prot_Q86W10 [extracellular] + pmet_HMR_1196 [peroxisome] => 6,7-dihydro-5-oxo-12-epi-LTB4 [peroxisome] + NADP+ [peroxisome] | several | - | CYP4Z1 | -
HMR_1196No21: (No21) | 2.1786e-05 prot_Q9HCS2 [extracellular] + pmet_HMR_1196 [peroxisome] => 6,7-dihydro-5-oxo-12-epi-LTB4 [peroxisome] + NADP+ [peroxisome] | several | - | CYP4F12 | -
HMR_1196No22: (No22) | 2.1786e-05 prot_Q8N118 [extracellular] + pmet_HMR_1196 [peroxisome] => 6,7-dihydro-5-oxo-12-epi-LTB4 [peroxisome] + NADP+ [peroxisome] | several | - | CYP4X1 | -
HMR_1196No23: (No23) | 2.1786e-05 prot_P98187 [extracellular] + pmet_HMR_1196 [peroxisome] => 6,7-dihydro-5-oxo-12-epi-LTB4 [peroxisome] + NADP+ [peroxisome] | several | - | CYP4F8 | -
HMR_1196No24: (No24) | 1.177e-05 prot_P20813 [extracellular] + pmet_HMR_1196 [peroxisome] => 6,7-dihydro-5-oxo-12-epi-LTB4 [peroxisome] + NADP+ [peroxisome] | several | - | CYP2B6 | -
HMR_1196No25: (No25) | 2.1786e-05 prot_P24903 [extracellular] + pmet_HMR_1196 [peroxisome] => 6,7-dihydro-5-oxo-12-epi-LTB4 [peroxisome] + NADP+ [peroxisome] | several | - | CYP2F1 | -
HMR_1196No26: (No26) | 2.1786e-05 prot_Q16696 [extracellular] + pmet_HMR_1196 [peroxisome] => 6,7-dihydro-5-oxo-12-epi-LTB4 [peroxisome] + NADP+ [peroxisome] | several | - | CYP2A13 | -
HMR_1196No27: (No27) | 2.1786e-05 prot_P20853 [extracellular] + pmet_HMR_1196 [peroxisome] => 6,7-dihydro-5-oxo-12-epi-LTB4 [peroxisome] + NADP+ [peroxisome] | several | - | CYP2A7 | -
HMR_1196No28: (No28) | 1.177e-05 prot_P11509 [extracellular] + pmet_HMR_1196 [peroxisome] => 6,7-dihydro-5-oxo-12-epi-LTB4 [peroxisome] + NADP+ [peroxisome] | several | - | CYP2A6 | -
HMR_1192_REVNo2: (reversible) (No2) | 1.1431e-06 prot_P16152 [extracellular] + pmet_HMR_1192_REV [peroxisome] => 5-oxo-(6E)-12-epi-LTB4 [peroxisome] + H+ [peroxisome] + NADPH [peroxisome] | several | - | CBR1 | -
HMR_1192_REVNo3: (reversible) (No3) | 1.1431e-06 prot_O75828 [extracellular] + pmet_HMR_1192_REV [peroxisome] => 5-oxo-(6E)-12-epi-LTB4 [peroxisome] + H+ [peroxisome] + NADPH [peroxisome] | several | - | CBR3 | -
HMR_1192No2: (No2) | 1.5518e-06 prot_P16152 [extracellular] + pmet_HMR_1192 [peroxisome] => 6-trans-12-epi-LTB4 [peroxisome] + NADP+ [peroxisome] | several | - | CBR1 | -
HMR_1192No3: (No3) | 1.5518e-06 prot_O75828 [extracellular] + pmet_HMR_1192 [peroxisome] => 6-trans-12-epi-LTB4 [peroxisome] + NADP+ [peroxisome] | several | - | CBR3 | -
arm_HMR_1195: (arm) | 5-oxo-(6E)-12-epi-LTB4 + H+ + NADPH => pmet_HMR_1195 | endoplasmic reticulum | - | CYP3A43 or CYP2D6 or CYP3A5 or CYP2C18 or CYP2E1 or CYP2J2 or CYP19A1 or CYP1B1 or CYP2C9 or CYP2C8 or CYP1A1 or CYP1A2 or CYP4B1 or CYP2U1 or CYP3A4 or CYP3A7 or CYP2C19 or CYP2S1 or CYP4F11 or CYP4Z1 or CYP4F12 or CYP4X1 or CYP4F8 or CYP2B6 or CYP2F1 or CYP2A13 or CYP2A7 or CYP2A6 or ENSG00000272532 or ENSG00000275211 or ENSG00000280905 or CYP3A7-CYP3A51P or ENSG00000282966 or ENSG00000283284 | -
HMR_1195No1: (No1) | 2.1786e-05 prot_Q9HB55 [extracellular] + pmet_HMR_1195 [endoplasmic reticulum] => 6,7-dihydro-5-oxo-12-epi-LTB4 [endoplasmic reticulum] + NADP+ [endoplasmic reticulum] | several | - | CYP3A43 | -
arm_HMR_1195_REV: (reversible) (arm) | 6,7-dihydro-5-oxo-12-epi-LTB4 + NADP+ => pmet_HMR_1195_REV | endoplasmic reticulum | - | CYP3A43 or CYP2D6 or CYP3A5 or CYP2C18 or CYP2E1 or CYP2J2 or CYP19A1 or CYP1B1 or CYP2C9 or CYP2C8 or CYP1A1 or CYP1A2 or CYP4B1 or CYP2U1 or CYP3A4 or CYP3A7 or CYP2C19 or CYP2S1 or CYP4F11 or CYP4Z1 or CYP4F12 or CYP4X1 or CYP4F8 or CYP2B6 or CYP2F1 or CYP2A13 or CYP2A7 or CYP2A6 or ENSG00000272532 or ENSG00000275211 or ENSG00000280905 or CYP3A7-CYP3A51P or ENSG00000282966 or ENSG00000283284 | -
HMR_1195_REVNo1: (reversible) (No1) | 2.2694e-06 prot_Q9HB55 [extracellular] + pmet_HMR_1195_REV [endoplasmic reticulum] => 5-oxo-(6E)-12-epi-LTB4 [endoplasmic reticulum] + H+ [endoplasmic reticulum] + NADPH [endoplasmic reticulum] | several | - | CYP3A43 | -
HMR_1195_REVNo2: (reversible) (No2) | 2.2694e-06 prot_P10635 [extracellular] + pmet_HMR_1195_REV [endoplasmic reticulum] => 5-oxo-(6E)-12-epi-LTB4 [endoplasmic reticulum] + H+ [endoplasmic reticulum] + NADPH [endoplasmic reticulum] | several | - | CYP2D6 | -
HMR_1195_REVNo3: (reversible) (No3) | 2.2694e-06 prot_P20815 [extracellular] + pmet_HMR_1195_REV [endoplasmic reticulum] => 5-oxo-(6E)-12-epi-LTB4 [endoplasmic reticulum] + H+ [endoplasmic reticulum] + NADPH [endoplasmic reticulum] | several | - | CYP3A5 | -
HMR_1195_REVNo4: (reversible) (No4) | 2.2694e-06 prot_P33260 [extracellular] + pmet_HMR_1195_REV [endoplasmic reticulum] => 5-oxo-(6E)-12-epi-LTB4 [endoplasmic reticulum] + H+ [endoplasmic reticulum] + NADPH [endoplasmic reticulum] | several | - | CYP2C18 | -
HMR_1195_REVNo5: (reversible) (No5) | 6.5669e-06 prot_P05181 [extracellular] + pmet_HMR_1195_REV [endoplasmic reticulum] => 5-oxo-(6E)-12-epi-LTB4 [endoplasmic reticulum] + H+ [endoplasmic reticulum] + NADPH [endoplasmic reticulum] | several | - | CYP2E1 | -
HMR_1195_REVNo6: (reversible) (No6) | 2.2694e-06 prot_P51589 [extracellular] + pmet_HMR_1195_REV [endoplasmic reticulum] => 5-oxo-(6E)-12-epi-LTB4 [endoplasmic reticulum] + H+ [endoplasmic reticulum] + NADPH [endoplasmic reticulum] | several | - | CYP2J2 | -
HMR_1195_REVNo7: (reversible) (No7) | 5.3163e-06 prot_P11511 [extracellular] + pmet_HMR_1195_REV [endoplasmic reticulum] => 5-oxo-(6E)-12-epi-LTB4 [endoplasmic reticulum] + H+ [endoplasmic reticulum] + NADPH [endoplasmic reticulum] | several | - | CYP19A1 | -
HMR_1195_REVNo8: (reversible) (No8) | 2.2694e-06 prot_Q16678 [extracellular] + pmet_HMR_1195_REV [endoplasmic reticulum] => 5-oxo-(6E)-12-epi-LTB4 [endoplasmic reticulum] + H+ [endoplasmic reticulum] + NADPH [endoplasmic reticulum] | several | - | CYP1B1 | -
HMR_1195_REVNo9: (reversible) (No9) | 6.5669e-06 prot_P11712 [extracellular] + pmet_HMR_1195_REV [endoplasmic reticulum] => 5-oxo-(6E)-12-epi-LTB4 [endoplasmic reticulum] + H+ [endoplasmic reticulum] + NADPH [endoplasmic reticulum] | several | - | CYP2C9 | -
HMR_1195_REVNo10: (reversible) (No10) | 2.2694e-06 prot_P10632 [extracellular] + pmet_HMR_1195_REV [endoplasmic reticulum] => 5-oxo-(6E)-12-epi-LTB4 [endoplasmic reticulum] + H+ [endoplasmic reticulum] + NADPH [endoplasmic reticulum] | several | - | CYP2C8 | -
HMR_1195_REVNo11: (reversible) (No11) | 2.2694e-06 prot_P04798 [extracellular] + pmet_HMR_1195_REV [endoplasmic reticulum] => 5-oxo-(6E)-12-epi-LTB4 [endoplasmic reticulum] + H+ [endoplasmic reticulum] + NADPH [endoplasmic reticulum] | several | - | CYP1A1 | -
HMR_1195_REVNo12: (reversible) (No12) | 2.2694e-06 prot_P05177 [extracellular] + pmet_HMR_1195_REV [endoplasmic reticulum] => 5-oxo-(6E)-12-epi-LTB4 [endoplasmic reticulum] + H+ [endoplasmic reticulum] + NADPH [endoplasmic reticulum] | several | - | CYP1A2 | -
HMR_1195_REVNo13: (reversible) (No13) | 2.2694e-06 prot_P13584 [extracellular] + pmet_HMR_1195_REV [endoplasmic reticulum] => 5-oxo-(6E)-12-epi-LTB4 [endoplasmic reticulum] + H+ [endoplasmic reticulum] + NADPH [endoplasmic reticulum] | several | - | CYP4B1 | -
HMR_1195_REVNo14: (reversible) (No14) | 2.2694e-06 prot_Q7Z449 [extracellular] + pmet_HMR_1195_REV [endoplasmic reticulum] => 5-oxo-(6E)-12-epi-LTB4 [endoplasmic reticulum] + H+ [endoplasmic reticulum] + NADPH [endoplasmic reticulum] | several | - | CYP2U1 | -
HMR_1195_REVNo15: (reversible) (No15) | 6.5669e-06 prot_P08684 [extracellular] + pmet_HMR_1195_REV [endoplasmic reticulum] => 5-oxo-(6E)-12-epi-LTB4 [endoplasmic reticulum] + H+ [endoplasmic reticulum] + NADPH [endoplasmic reticulum] | several | - | CYP3A4 | -
HMR_1195_REVNo16: (reversible) (No16) | 2.2694e-06 prot_P24462 [extracellular] + pmet_HMR_1195_REV [endoplasmic reticulum] => 5-oxo-(6E)-12-epi-LTB4 [endoplasmic reticulum] + H+ [endoplasmic reticulum] + NADPH [endoplasmic reticulum] | several | - | CYP3A7 | -
HMR_1195_REVNo17: (reversible) (No17) | 6.5669e-06 prot_P33261 [extracellular] + pmet_HMR_1195_REV [endoplasmic reticulum] => 5-oxo-(6E)-12-epi-LTB4 [endoplasmic reticulum] + H+ [endoplasmic reticulum] + NADPH [endoplasmic reticulum] | several | - | CYP2C19 | -
HMR_1195_REVNo18: (reversible) (No18) | 2.2694e-06 prot_Q96SQ9 [extracellular] + pmet_HMR_1195_REV [endoplasmic reticulum] => 5-oxo-(6E)-12-epi-LTB4 [endoplasmic reticulum] + H+ [endoplasmic reticulum] + NADPH [endoplasmic reticulum] | several | - | CYP2S1 | -
HMR_1195_REVNo19: (reversible) (No19) | 6.5669e-06 prot_Q9HBI6 [extracellular] + pmet_HMR_1195_REV [endoplasmic reticulum] => 5-oxo-(6E)-12-epi-LTB4 [endoplasmic reticulum] + H+ [endoplasmic reticulum] + NADPH [endoplasmic reticulum] | several | - | CYP4F11 | -
HMR_1195_REVNo20: (reversible) (No20) | 2.2694e-06 prot_Q86W10 [extracellular] + pmet_HMR_1195_REV [endoplasmic reticulum] => 5-oxo-(6E)-12-epi-LTB4 [endoplasmic reticulum] + H+ [endoplasmic reticulum] + NADPH [endoplasmic reticulum] | several | - | CYP4Z1 | -
HMR_1195_REVNo21: (reversible) (No21) | 2.2694e-06 prot_Q9HCS2 [extracellular] + pmet_HMR_1195_REV [endoplasmic reticulum] => 5-oxo-(6E)-12-epi-LTB4 [endoplasmic reticulum] + H+ [endoplasmic reticulum] + NADPH [endoplasmic reticulum] | several | - | CYP4F12 | -
HMR_1195_REVNo22: (reversible) (No22) | 2.2694e-06 prot_Q8N118 [extracellular] + pmet_HMR_1195_REV [endoplasmic reticulum] => 5-oxo-(6E)-12-epi-LTB4 [endoplasmic reticulum] + H+ [endoplasmic reticulum] + NADPH [endoplasmic reticulum] | several | - | CYP4X1 | -
HMR_1195_REVNo23: (reversible) (No23) | 2.2694e-06 prot_P98187 [extracellular] + pmet_HMR_1195_REV [endoplasmic reticulum] => 5-oxo-(6E)-12-epi-LTB4 [endoplasmic reticulum] + H+ [endoplasmic reticulum] + NADPH [endoplasmic reticulum] | several | - | CYP4F8 | -
HMR_1195_REVNo24: (reversible) (No24) | 6.5669e-06 prot_P20813 [extracellular] + pmet_HMR_1195_REV [endoplasmic reticulum] => 5-oxo-(6E)-12-epi-LTB4 [endoplasmic reticulum] + H+ [endoplasmic reticulum] + NADPH [endoplasmic reticulum] | several | - | CYP2B6 | -
HMR_1195_REVNo25: (reversible) (No25) | 2.2694e-06 prot_P24903 [extracellular] + pmet_HMR_1195_REV [endoplasmic reticulum] => 5-oxo-(6E)-12-epi-LTB4 [endoplasmic reticulum] + H+ [endoplasmic reticulum] + NADPH [endoplasmic reticulum] | several | - | CYP2F1 | -
HMR_1195_REVNo26: (reversible) (No26) | 2.2694e-06 prot_Q16696 [extracellular] + pmet_HMR_1195_REV [endoplasmic reticulum] => 5-oxo-(6E)-12-epi-LTB4 [endoplasmic reticulum] + H+ [endoplasmic reticulum] + NADPH [endoplasmic reticulum] | several | - | CYP2A13 | -
HMR_1195_REVNo27: (reversible) (No27) | 2.2694e-06 prot_P20853 [extracellular] + pmet_HMR_1195_REV [endoplasmic reticulum] => 5-oxo-(6E)-12-epi-LTB4 [endoplasmic reticulum] + H+ [endoplasmic reticulum] + NADPH [endoplasmic reticulum] | several | - | CYP2A7 | -
HMR_1195_REVNo28: (reversible) (No28) | 6.5669e-06 prot_P11509 [extracellular] + pmet_HMR_1195_REV [endoplasmic reticulum] => 5-oxo-(6E)-12-epi-LTB4 [endoplasmic reticulum] + H+ [endoplasmic reticulum] + NADPH [endoplasmic reticulum] | several | - | CYP2A6 | -
arm_HMR_1202_REV: (reversible) (arm) | 6,7-dihydro-5-oxo-12-epi-LTB4 + ATP + CoA => pmet_HMR_1202_REV | endoplasmic reticulum | - | ACSL4 or ACSBG1 or ACSL3 or ACSBG2 or SLC27A2 or ACSL1 or ACSL6 or ACSL5 or MEIKIN | -
HMR_1202_REVNo1: (reversible) (No1) | 0.0095785 prot_O60488 [extracellular] + pmet_HMR_1202_REV [endoplasmic reticulum] => 5-oxo-12(S)-hydroxy-eicosa-(8E,10E,14Z)-trienoyl-CoA [endoplasmic reticulum] + AMP [endoplasmic reticulum] + PPi [endoplasmic reticulum] | several | - | ACSL4 | -
arm_HMR_1202: (arm) | 5-oxo-12(S)-hydroxy-eicosa-(8E,10E,14Z)-trienoyl-CoA + AMP + PPi => pmet_HMR_1202 | endoplasmic reticulum | - | ACSL4 or ACSBG1 or ACSL3 or ACSBG2 or SLC27A2 or ACSL1 or ACSL6 or ACSL5 or MEIKIN | -
HMR_1202No1: (No1) | 0.00023148 prot_O60488 [extracellular] + pmet_HMR_1202 [endoplasmic reticulum] => 6,7-dihydro-5-oxo-12-epi-LTB4 [endoplasmic reticulum] + ATP [endoplasmic reticulum] + CoA [endoplasmic reticulum] | several | - | ACSL4 | -
HMR_1202No2: (No2) | 0.00023148 prot_Q96GR2 [extracellular] + pmet_HMR_1202 [endoplasmic reticulum] => 6,7-dihydro-5-oxo-12-epi-LTB4 [endoplasmic reticulum] + ATP [endoplasmic reticulum] + CoA [endoplasmic reticulum] | several | - | ACSBG1 | -
HMR_1202No3: (No3) | 0.00023148 prot_O95573 [extracellular] + pmet_HMR_1202 [endoplasmic reticulum] => 6,7-dihydro-5-oxo-12-epi-LTB4 [endoplasmic reticulum] + ATP [endoplasmic reticulum] + CoA [endoplasmic reticulum] | several | - | ACSL3 | -
HMR_1202No4: (No4) | 0.00023148 prot_Q5FVE4 [extracellular] + pmet_HMR_1202 [endoplasmic reticulum] => 6,7-dihydro-5-oxo-12-epi-LTB4 [endoplasmic reticulum] + ATP [endoplasmic reticulum] + CoA [endoplasmic reticulum] | several | - | ACSBG2 | -
HMR_1202No5: (No5) | 0.00023148 prot_O14975 [extracellular] + pmet_HMR_1202 [endoplasmic reticulum] => 6,7-dihydro-5-oxo-12-epi-LTB4 [endoplasmic reticulum] + ATP [endoplasmic reticulum] + CoA [endoplasmic reticulum] | several | - | SLC27A2 | -
HMR_1202No6: (No6) | 0.00023148 prot_P33121 [extracellular] + pmet_HMR_1202 [endoplasmic reticulum] => 6,7-dihydro-5-oxo-12-epi-LTB4 [endoplasmic reticulum] + ATP [endoplasmic reticulum] + CoA [endoplasmic reticulum] | several | - | ACSL1 | -
HMR_1202No7: (No7) | 0.00023148 prot_Q9UKU0 [extracellular] + pmet_HMR_1202 [endoplasmic reticulum] => 6,7-dihydro-5-oxo-12-epi-LTB4 [endoplasmic reticulum] + ATP [endoplasmic reticulum] + CoA [endoplasmic reticulum] | several | - | ACSL6 | -
HMR_1202No8: (No8) | 0.00023148 prot_Q9ULC5 [extracellular] + pmet_HMR_1202 [endoplasmic reticulum] => 6,7-dihydro-5-oxo-12-epi-LTB4 [endoplasmic reticulum] + ATP [endoplasmic reticulum] + CoA [endoplasmic reticulum] | several | - | ACSL5 | -
HMR_1202No9: (No9) | 0.00023148 prot_A0A087WXM9 [extracellular] + pmet_HMR_1202 [endoplasmic reticulum] => 6,7-dihydro-5-oxo-12-epi-LTB4 [endoplasmic reticulum] + ATP [endoplasmic reticulum] + CoA [endoplasmic reticulum] | several | - | MEIKIN | -
HMR_1202_REVNo2: (reversible) (No2) | 0.0095785 prot_Q96GR2 [extracellular] + pmet_HMR_1202_REV [endoplasmic reticulum] => 5-oxo-12(S)-hydroxy-eicosa-(8E,10E,14Z)-trienoyl-CoA [endoplasmic reticulum] + AMP [endoplasmic reticulum] + PPi [endoplasmic reticulum] | several | - | ACSBG1 | -
HMR_1202_REVNo3: (reversible) (No3) | 0.0095785 prot_O95573 [extracellular] + pmet_HMR_1202_REV [endoplasmic reticulum] => 5-oxo-12(S)-hydroxy-eicosa-(8E,10E,14Z)-trienoyl-CoA [endoplasmic reticulum] + AMP [endoplasmic reticulum] + PPi [endoplasmic reticulum] | several | - | ACSL3 | -
HMR_1202_REVNo4: (reversible) (No4) | 0.0095785 prot_Q5FVE4 [extracellular] + pmet_HMR_1202_REV [endoplasmic reticulum] => 5-oxo-12(S)-hydroxy-eicosa-(8E,10E,14Z)-trienoyl-CoA [endoplasmic reticulum] + AMP [endoplasmic reticulum] + PPi [endoplasmic reticulum] | several | - | ACSBG2 | -
HMR_1202_REVNo5: (reversible) (No5) | 0.0095785 prot_O14975 [extracellular] + pmet_HMR_1202_REV [endoplasmic reticulum] => 5-oxo-12(S)-hydroxy-eicosa-(8E,10E,14Z)-trienoyl-CoA [endoplasmic reticulum] + AMP [endoplasmic reticulum] + PPi [endoplasmic reticulum] | several | - | SLC27A2 | -
HMR_1202_REVNo6: (reversible) (No6) | 0.0095785 prot_P33121 [extracellular] + pmet_HMR_1202_REV [endoplasmic reticulum] => 5-oxo-12(S)-hydroxy-eicosa-(8E,10E,14Z)-trienoyl-CoA [endoplasmic reticulum] + AMP [endoplasmic reticulum] + PPi [endoplasmic reticulum] | several | - | ACSL1 | -
HMR_1202_REVNo7: (reversible) (No7) | 0.0095785 prot_Q9UKU0 [extracellular] + pmet_HMR_1202_REV [endoplasmic reticulum] => 5-oxo-12(S)-hydroxy-eicosa-(8E,10E,14Z)-trienoyl-CoA [endoplasmic reticulum] + AMP [endoplasmic reticulum] + PPi [endoplasmic reticulum] | several | - | ACSL6 | -
HMR_1202_REVNo8: (reversible) (No8) | 0.0095785 prot_Q9ULC5 [extracellular] + pmet_HMR_1202_REV [endoplasmic reticulum] => 5-oxo-12(S)-hydroxy-eicosa-(8E,10E,14Z)-trienoyl-CoA [endoplasmic reticulum] + AMP [endoplasmic reticulum] + PPi [endoplasmic reticulum] | several | - | ACSL5 | -
HMR_1202_REVNo9: (reversible) (No9) | 0.0095785 prot_A0A087WXM9 [extracellular] + pmet_HMR_1202_REV [endoplasmic reticulum] => 5-oxo-12(S)-hydroxy-eicosa-(8E,10E,14Z)-trienoyl-CoA [endoplasmic reticulum] + AMP [endoplasmic reticulum] + PPi [endoplasmic reticulum] | several | - | MEIKIN | -
HMR_1195No2: (No2) | 2.1786e-05 prot_P10635 [extracellular] + pmet_HMR_1195 [endoplasmic reticulum] => 6,7-dihydro-5-oxo-12-epi-LTB4 [endoplasmic reticulum] + NADP+ [endoplasmic reticulum] | several | - | CYP2D6 | -
HMR_1195No3: (No3) | 2.1786e-05 prot_P20815 [extracellular] + pmet_HMR_1195 [endoplasmic reticulum] => 6,7-dihydro-5-oxo-12-epi-LTB4 [endoplasmic reticulum] + NADP+ [endoplasmic reticulum] | several | - | CYP3A5 | -
HMR_1195No4: (No4) | 2.1786e-05 prot_P33260 [extracellular] + pmet_HMR_1195 [endoplasmic reticulum] => 6,7-dihydro-5-oxo-12-epi-LTB4 [endoplasmic reticulum] + NADP+ [endoplasmic reticulum] | several | - | CYP2C18 | -
HMR_1195No5: (No5) | 1.177e-05 prot_P05181 [extracellular] + pmet_HMR_1195 [endoplasmic reticulum] => 6,7-dihydro-5-oxo-12-epi-LTB4 [endoplasmic reticulum] + NADP+ [endoplasmic reticulum] | several | - | CYP2E1 | -
HMR_1195No6: (No6) | 2.1786e-05 prot_P51589 [extracellular] + pmet_HMR_1195 [endoplasmic reticulum] => 6,7-dihydro-5-oxo-12-epi-LTB4 [endoplasmic reticulum] + NADP+ [endoplasmic reticulum] | several | - | CYP2J2 | -
HMR_1195No7: (No7) | 5.3163e-06 prot_P11511 [extracellular] + pmet_HMR_1195 [endoplasmic reticulum] => 6,7-dihydro-5-oxo-12-epi-LTB4 [endoplasmic reticulum] + NADP+ [endoplasmic reticulum] | several | - | CYP19A1 | -
HMR_1195No8: (No8) | 2.1786e-05 prot_Q16678 [extracellular] + pmet_HMR_1195 [endoplasmic reticulum] => 6,7-dihydro-5-oxo-12-epi-LTB4 [endoplasmic reticulum] + NADP+ [endoplasmic reticulum] | several | - | CYP1B1 | -
HMR_1195No9: (No9) | 1.177e-05 prot_P11712 [extracellular] + pmet_HMR_1195 [endoplasmic reticulum] => 6,7-dihydro-5-oxo-12-epi-LTB4 [endoplasmic reticulum] + NADP+ [endoplasmic reticulum] | several | - | CYP2C9 | -
HMR_1195No10: (No10) | 2.1786e-05 prot_P10632 [extracellular] + pmet_HMR_1195 [endoplasmic reticulum] => 6,7-dihydro-5-oxo-12-epi-LTB4 [endoplasmic reticulum] + NADP+ [endoplasmic reticulum] | several | - | CYP2C8 | -
HMR_1195No11: (No11) | 2.1786e-05 prot_P04798 [extracellular] + pmet_HMR_1195 [endoplasmic reticulum] => 6,7-dihydro-5-oxo-12-epi-LTB4 [endoplasmic reticulum] + NADP+ [endoplasmic reticulum] | several | - | CYP1A1 | -
HMR_1195No12: (No12) | 2.1786e-05 prot_P05177 [extracellular] + pmet_HMR_1195 [endoplasmic reticulum] => 6,7-dihydro-5-oxo-12-epi-LTB4 [endoplasmic reticulum] + NADP+ [endoplasmic reticulum] | several | - | CYP1A2 | -
HMR_1195No13: (No13) | 2.1786e-05 prot_P13584 [extracellular] + pmet_HMR_1195 [endoplasmic reticulum] => 6,7-dihydro-5-oxo-12-epi-LTB4 [endoplasmic reticulum] + NADP+ [endoplasmic reticulum] | several | - | CYP4B1 | -
HMR_1195No14: (No14) | 2.1786e-05 prot_Q7Z449 [extracellular] + pmet_HMR_1195 [endoplasmic reticulum] => 6,7-dihydro-5-oxo-12-epi-LTB4 [endoplasmic reticulum] + NADP+ [endoplasmic reticulum] | several | - | CYP2U1 | -
HMR_1195No15: (No15) | 2.1786e-05 prot_P08684 [extracellular] + pmet_HMR_1195 [endoplasmic reticulum] => 6,7-dihydro-5-oxo-12-epi-LTB4 [endoplasmic reticulum] + NADP+ [endoplasmic reticulum] | several | - | CYP3A4 | -
HMR_1195No16: (No16) | 2.1786e-05 prot_P24462 [extracellular] + pmet_HMR_1195 [endoplasmic reticulum] => 6,7-dihydro-5-oxo-12-epi-LTB4 [endoplasmic reticulum] + NADP+ [endoplasmic reticulum] | several | - | CYP3A7 | -
HMR_1195No17: (No17) | 1.177e-05 prot_P33261 [extracellular] + pmet_HMR_1195 [endoplasmic reticulum] => 6,7-dihydro-5-oxo-12-epi-LTB4 [endoplasmic reticulum] + NADP+ [endoplasmic reticulum] | several | - | CYP2C19 | -
HMR_1195No18: (No18) | 2.1786e-05 prot_Q96SQ9 [extracellular] + pmet_HMR_1195 [endoplasmic reticulum] => 6,7-dihydro-5-oxo-12-epi-LTB4 [endoplasmic reticulum] + NADP+ [endoplasmic reticulum] | several | - | CYP2S1 | -
HMR_1195No19: (No19) | 0.0006065 prot_Q9HBI6 [extracellular] + pmet_HMR_1195 [endoplasmic reticulum] => 6,7-dihydro-5-oxo-12-epi-LTB4 [endoplasmic reticulum] + NADP+ [endoplasmic reticulum] | several | - | CYP4F11 | -
HMR_1195No20: (No20) | 2.1786e-05 prot_Q86W10 [extracellular] + pmet_HMR_1195 [endoplasmic reticulum] => 6,7-dihydro-5-oxo-12-epi-LTB4 [endoplasmic reticulum] + NADP+ [endoplasmic reticulum] | several | - | CYP4Z1 | -
HMR_1195No21: (No21) | 2.1786e-05 prot_Q9HCS2 [extracellular] + pmet_HMR_1195 [endoplasmic reticulum] => 6,7-dihydro-5-oxo-12-epi-LTB4 [endoplasmic reticulum] + NADP+ [endoplasmic reticulum] | several | - | CYP4F12 | -
HMR_1195No22: (No22) | 2.1786e-05 prot_Q8N118 [extracellular] + pmet_HMR_1195 [endoplasmic reticulum] => 6,7-dihydro-5-oxo-12-epi-LTB4 [endoplasmic reticulum] + NADP+ [endoplasmic reticulum] | several | - | CYP4X1 | -
HMR_1195No23: (No23) | 2.1786e-05 prot_P98187 [extracellular] + pmet_HMR_1195 [endoplasmic reticulum] => 6,7-dihydro-5-oxo-12-epi-LTB4 [endoplasmic reticulum] + NADP+ [endoplasmic reticulum] | several | - | CYP4F8 | -
HMR_1195No24: (No24) | 1.177e-05 prot_P20813 [extracellular] + pmet_HMR_1195 [endoplasmic reticulum] => 6,7-dihydro-5-oxo-12-epi-LTB4 [endoplasmic reticulum] + NADP+ [endoplasmic reticulum] | several | - | CYP2B6 | -
HMR_1195No25: (No25) | 2.1786e-05 prot_P24903 [extracellular] + pmet_HMR_1195 [endoplasmic reticulum] => 6,7-dihydro-5-oxo-12-epi-LTB4 [endoplasmic reticulum] + NADP+ [endoplasmic reticulum] | several | - | CYP2F1 | -
HMR_1195No26: (No26) | 2.1786e-05 prot_Q16696 [extracellular] + pmet_HMR_1195 [endoplasmic reticulum] => 6,7-dihydro-5-oxo-12-epi-LTB4 [endoplasmic reticulum] + NADP+ [endoplasmic reticulum] | several | - | CYP2A13 | -
HMR_1195No27: (No27) | 2.1786e-05 prot_P20853 [extracellular] + pmet_HMR_1195 [endoplasmic reticulum] => 6,7-dihydro-5-oxo-12-epi-LTB4 [endoplasmic reticulum] + NADP+ [endoplasmic reticulum] | several | - | CYP2A7 | -
HMR_1195No28: (No28) | 1.177e-05 prot_P11509 [extracellular] + pmet_HMR_1195 [endoplasmic reticulum] => 6,7-dihydro-5-oxo-12-epi-LTB4 [endoplasmic reticulum] + NADP+ [endoplasmic reticulum] | several | - | CYP2A6 | -
arm_HMR_1235: (arm) | 10,11-dihydro-LTB4 + H+ + NADPH + O2 => pmet_HMR_1235 | endoplasmic reticulum | - | CYP4F11 or CYP4F22 or CYP4F2 or CYP4F8 or CYP4F3 | -
HMR_1235No1: (No1) | 0.0006065 prot_Q9HBI6 [extracellular] + pmet_HMR_1235 [endoplasmic reticulum] => 20-OH-10,11-dihydro-LTB4 [endoplasmic reticulum] + H2O [endoplasmic reticulum] + NADP+ [endoplasmic reticulum] | several | - | CYP4F11 | -
arm_HMR_1237: (arm) | 20-OH-10,11-dihydro-LTB4 + H+ + NADPH + O2 => pmet_HMR_1237 | endoplasmic reticulum | - | CYP4F11 or CYP4F22 or CYP4F2 or CYP4F8 or CYP4F3 | -
HMR_1237No1: (No1) | 0.0006065 prot_Q9HBI6 [extracellular] + pmet_HMR_1237 [endoplasmic reticulum] => 10,11-dihydro-20-dihydroxy-LTB4 [endoplasmic reticulum] + H2O [endoplasmic reticulum] + NADP+ [endoplasmic reticulum] | several | - | CYP4F11 | -
arm_HMR_1239: (arm) | 10,11-dihydro-20-dihydroxy-LTB4 + H+ + NADPH + O2 => pmet_HMR_1239 | endoplasmic reticulum | - | CYP4F11 or CYP4F22 or CYP4F2 or CYP4F8 or CYP4F3 | -
HMR_1239No1: (No1) | 0.0006065 prot_Q9HBI6 [extracellular] + pmet_HMR_1239 [endoplasmic reticulum] => 10,11-dihydro-20-trihydroxy-LTB4 [endoplasmic reticulum] + H2O [endoplasmic reticulum] + NADP+ [endoplasmic reticulum] | several | - | CYP4F11 | -
HMR_1239No2: (No2) | 0.00010808 prot_Q6NT55 [extracellular] + pmet_HMR_1239 [endoplasmic reticulum] => 10,11-dihydro-20-trihydroxy-LTB4 [endoplasmic reticulum] + H2O [endoplasmic reticulum] + NADP+ [endoplasmic reticulum] | several | - | CYP4F22 | -
HMR_1239No3: (No3) | 0.0006065 prot_P78329 [extracellular] + pmet_HMR_1239 [endoplasmic reticulum] => 10,11-dihydro-20-trihydroxy-LTB4 [endoplasmic reticulum] + H2O [endoplasmic reticulum] + NADP+ [endoplasmic reticulum] | several | - | CYP4F2 | -
HMR_1239No4: (No4) | 2.1786e-05 prot_P98187 [extracellular] + pmet_HMR_1239 [endoplasmic reticulum] => 10,11-dihydro-20-trihydroxy-LTB4 [endoplasmic reticulum] + H2O [endoplasmic reticulum] + NADP+ [endoplasmic reticulum] | several | - | CYP4F8 | -
HMR_1239No5: (No5) | 9.1075e-06 prot_Q08477 [extracellular] + pmet_HMR_1239 [endoplasmic reticulum] => 10,11-dihydro-20-trihydroxy-LTB4 [endoplasmic reticulum] + H2O [endoplasmic reticulum] + NADP+ [endoplasmic reticulum] | several | - | CYP4F3 | -
HMR_1237No2: (No2) | 0.00010808 prot_Q6NT55 [extracellular] + pmet_HMR_1237 [endoplasmic reticulum] => 10,11-dihydro-20-dihydroxy-LTB4 [endoplasmic reticulum] + H2O [endoplasmic reticulum] + NADP+ [endoplasmic reticulum] | several | - | CYP4F22 | -
HMR_1237No3: (No3) | 0.0006065 prot_P78329 [extracellular] + pmet_HMR_1237 [endoplasmic reticulum] => 10,11-dihydro-20-dihydroxy-LTB4 [endoplasmic reticulum] + H2O [endoplasmic reticulum] + NADP+ [endoplasmic reticulum] | several | - | CYP4F2 | -
HMR_1237No4: (No4) | 2.1786e-05 prot_P98187 [extracellular] + pmet_HMR_1237 [endoplasmic reticulum] => 10,11-dihydro-20-dihydroxy-LTB4 [endoplasmic reticulum] + H2O [endoplasmic reticulum] + NADP+ [endoplasmic reticulum] | several | - | CYP4F8 | -
HMR_1237No5: (No5) | 9.1075e-06 prot_Q08477 [extracellular] + pmet_HMR_1237 [endoplasmic reticulum] => 10,11-dihydro-20-dihydroxy-LTB4 [endoplasmic reticulum] + H2O [endoplasmic reticulum] + NADP+ [endoplasmic reticulum] | several | - | CYP4F3 | -
HMR_1235No2: (No2) | 0.00010808 prot_Q6NT55 [extracellular] + pmet_HMR_1235 [endoplasmic reticulum] => 20-OH-10,11-dihydro-LTB4 [endoplasmic reticulum] + H2O [endoplasmic reticulum] + NADP+ [endoplasmic reticulum] | several | - | CYP4F22 | -
HMR_1235No3: (No3) | 0.0006065 prot_P78329 [extracellular] + pmet_HMR_1235 [endoplasmic reticulum] => 20-OH-10,11-dihydro-LTB4 [endoplasmic reticulum] + H2O [endoplasmic reticulum] + NADP+ [endoplasmic reticulum] | several | - | CYP4F2 | -
HMR_1235No4: (No4) | 2.1786e-05 prot_P98187 [extracellular] + pmet_HMR_1235 [endoplasmic reticulum] => 20-OH-10,11-dihydro-LTB4 [endoplasmic reticulum] + H2O [endoplasmic reticulum] + NADP+ [endoplasmic reticulum] | several | - | CYP4F8 | -
HMR_1235No5: (No5) | 9.1075e-06 prot_Q08477 [extracellular] + pmet_HMR_1235 [endoplasmic reticulum] => 20-OH-10,11-dihydro-LTB4 [endoplasmic reticulum] + H2O [endoplasmic reticulum] + NADP+ [endoplasmic reticulum] | several | - | CYP4F3 | -
arm_HMR_1265: (arm) | 10,11-dihydro-LTB4-CoA + AMP + PPi => pmet_HMR_1265 | endoplasmic reticulum | - | ACSL4 or ACSBG1 or ACSL3 or ACSBG2 or SLC27A2 or ACSL1 or ACSL6 or ACSL5 or MEIKIN | -
HMR_1265No1: (No1) | 0.00023148 prot_O60488 [extracellular] + pmet_HMR_1265 [endoplasmic reticulum] => 10,11-dihydro-LTB4 [endoplasmic reticulum] + ATP [endoplasmic reticulum] + CoA [endoplasmic reticulum] | several | - | ACSL4 | -
arm_HMR_1265_REV: (reversible) (arm) | 10,11-dihydro-LTB4 + ATP + CoA => pmet_HMR_1265_REV | endoplasmic reticulum | - | ACSL4 or ACSBG1 or ACSL3 or ACSBG2 or SLC27A2 or ACSL1 or ACSL6 or ACSL5 or MEIKIN | -
HMR_1265_REVNo1: (reversible) (No1) | 0.0095785 prot_O60488 [extracellular] + pmet_HMR_1265_REV [endoplasmic reticulum] => 10,11-dihydro-LTB4-CoA [endoplasmic reticulum] + AMP [endoplasmic reticulum] + PPi [endoplasmic reticulum] | several | - | ACSL4 | -
HMR_1265_REVNo2: (reversible) (No2) | 0.0095785 prot_Q96GR2 [extracellular] + pmet_HMR_1265_REV [endoplasmic reticulum] => 10,11-dihydro-LTB4-CoA [endoplasmic reticulum] + AMP [endoplasmic reticulum] + PPi [endoplasmic reticulum] | several | - | ACSBG1 | -
HMR_1265_REVNo3: (reversible) (No3) | 0.0095785 prot_O95573 [extracellular] + pmet_HMR_1265_REV [endoplasmic reticulum] => 10,11-dihydro-LTB4-CoA [endoplasmic reticulum] + AMP [endoplasmic reticulum] + PPi [endoplasmic reticulum] | several | - | ACSL3 | -
HMR_1265_REVNo4: (reversible) (No4) | 0.0095785 prot_Q5FVE4 [extracellular] + pmet_HMR_1265_REV [endoplasmic reticulum] => 10,11-dihydro-LTB4-CoA [endoplasmic reticulum] + AMP [endoplasmic reticulum] + PPi [endoplasmic reticulum] | several | - | ACSBG2 | -
HMR_1265_REVNo5: (reversible) (No5) | 0.0095785 prot_O14975 [extracellular] + pmet_HMR_1265_REV [endoplasmic reticulum] => 10,11-dihydro-LTB4-CoA [endoplasmic reticulum] + AMP [endoplasmic reticulum] + PPi [endoplasmic reticulum] | several | - | SLC27A2 | -
HMR_1265_REVNo6: (reversible) (No6) | 0.0095785 prot_P33121 [extracellular] + pmet_HMR_1265_REV [endoplasmic reticulum] => 10,11-dihydro-LTB4-CoA [endoplasmic reticulum] + AMP [endoplasmic reticulum] + PPi [endoplasmic reticulum] | several | - | ACSL1 | -
HMR_1265_REVNo7: (reversible) (No7) | 0.0095785 prot_Q9UKU0 [extracellular] + pmet_HMR_1265_REV [endoplasmic reticulum] => 10,11-dihydro-LTB4-CoA [endoplasmic reticulum] + AMP [endoplasmic reticulum] + PPi [endoplasmic reticulum] | several | - | ACSL6 | -
HMR_1265_REVNo8: (reversible) (No8) | 0.0095785 prot_Q9ULC5 [extracellular] + pmet_HMR_1265_REV [endoplasmic reticulum] => 10,11-dihydro-LTB4-CoA [endoplasmic reticulum] + AMP [endoplasmic reticulum] + PPi [endoplasmic reticulum] | several | - | ACSL5 | -
HMR_1265_REVNo9: (reversible) (No9) | 0.0095785 prot_A0A087WXM9 [extracellular] + pmet_HMR_1265_REV [endoplasmic reticulum] => 10,11-dihydro-LTB4-CoA [endoplasmic reticulum] + AMP [endoplasmic reticulum] + PPi [endoplasmic reticulum] | several | - | MEIKIN | -
HMR_1265No2: (No2) | 0.00023148 prot_Q96GR2 [extracellular] + pmet_HMR_1265 [endoplasmic reticulum] => 10,11-dihydro-LTB4 [endoplasmic reticulum] + ATP [endoplasmic reticulum] + CoA [endoplasmic reticulum] | several | - | ACSBG1 | -
HMR_1265No3: (No3) | 0.00023148 prot_O95573 [extracellular] + pmet_HMR_1265 [endoplasmic reticulum] => 10,11-dihydro-LTB4 [endoplasmic reticulum] + ATP [endoplasmic reticulum] + CoA [endoplasmic reticulum] | several | - | ACSL3 | -
HMR_1265No4: (No4) | 0.00023148 prot_Q5FVE4 [extracellular] + pmet_HMR_1265 [endoplasmic reticulum] => 10,11-dihydro-LTB4 [endoplasmic reticulum] + ATP [endoplasmic reticulum] + CoA [endoplasmic reticulum] | several | - | ACSBG2 | -
HMR_1265No5: (No5) | 0.00023148 prot_O14975 [extracellular] + pmet_HMR_1265 [endoplasmic reticulum] => 10,11-dihydro-LTB4 [endoplasmic reticulum] + ATP [endoplasmic reticulum] + CoA [endoplasmic reticulum] | several | - | SLC27A2 | -
HMR_1265No6: (No6) | 0.00023148 prot_P33121 [extracellular] + pmet_HMR_1265 [endoplasmic reticulum] => 10,11-dihydro-LTB4 [endoplasmic reticulum] + ATP [endoplasmic reticulum] + CoA [endoplasmic reticulum] | several | - | ACSL1 | -
HMR_1265No7: (No7) | 0.00023148 prot_Q9UKU0 [extracellular] + pmet_HMR_1265 [endoplasmic reticulum] => 10,11-dihydro-LTB4 [endoplasmic reticulum] + ATP [endoplasmic reticulum] + CoA [endoplasmic reticulum] | several | - | ACSL6 | -
HMR_1265No8: (No8) | 0.00023148 prot_Q9ULC5 [extracellular] + pmet_HMR_1265 [endoplasmic reticulum] => 10,11-dihydro-LTB4 [endoplasmic reticulum] + ATP [endoplasmic reticulum] + CoA [endoplasmic reticulum] | several | - | ACSL5 | -
HMR_1265No9: (No9) | 0.00023148 prot_A0A087WXM9 [extracellular] + pmet_HMR_1265 [endoplasmic reticulum] => 10,11-dihydro-LTB4 [endoplasmic reticulum] + ATP [endoplasmic reticulum] + CoA [endoplasmic reticulum] | several | - | MEIKIN | -
HMR_1088_REVNo51: (reversible) (No51) | 7.215e-06 prot_Q86VE3 [extracellular] + pmet_HMR_1088_REV [cytosol] => CoA [cytosol] + H+ [cytosol] + N-acetyl-LTE4 [cytosol] | several | - | SATL1 | -
HMR_1088_REVNo52: (reversible) (No52) | 7.215e-06 prot_Q8IUH5 [extracellular] + pmet_HMR_1088_REV [cytosol] => CoA [cytosol] + H+ [cytosol] + N-acetyl-LTE4 [cytosol] | several | - | ZDHHC17 | -
HMR_1088_REVNo53: (reversible) (No53) | 7.215e-06 prot_Q9Y397 [extracellular] + pmet_HMR_1088_REV [cytosol] => CoA [cytosol] + H+ [cytosol] + N-acetyl-LTE4 [cytosol] | several | - | ZDHHC9 | -
HMR_1088_REVNo54: (reversible) (No54) | 7.215e-06 prot_Q9H8X9 [extracellular] + pmet_HMR_1088_REV [cytosol] => CoA [cytosol] + H+ [cytosol] + N-acetyl-LTE4 [cytosol] | several | - | ZDHHC11 | -
HMR_1088_REVNo55: (reversible) (No55) | 7.215e-06 prot_Q5SZD4 [extracellular] + pmet_HMR_1088_REV [cytosol] => CoA [cytosol] + H+ [cytosol] + N-acetyl-LTE4 [cytosol] | several | - | GLYATL3 | -
HMR_1088_REVNo56: (reversible) (No56) | 7.215e-06 prot_Q9NUE0 [extracellular] + pmet_HMR_1088_REV [cytosol] => CoA [cytosol] + H+ [cytosol] + N-acetyl-LTE4 [cytosol] | several | - | ZDHHC18 | -
HMR_1088_REVNo57: (reversible) (No57) | 7.215e-06 prot_P0C7U3 [extracellular] + pmet_HMR_1088_REV [cytosol] => CoA [cytosol] + H+ [cytosol] + N-acetyl-LTE4 [cytosol] | several | - | ZDHHC11B | -
HMR_1088_REVNo58: (reversible) (No58) | 7.215e-06 prot_Q93015 [extracellular] + pmet_HMR_1088_REV [cytosol] => CoA [cytosol] + H+ [cytosol] + N-acetyl-LTE4 [cytosol] | several | - | NAA80 | -
HMR_1091_REVNo51: (reversible) (No51) | 7.215e-06 prot_Q86VE3 [extracellular] + pmet_HMR_1091_REV [nucleus] => CoA [nucleus] + H+ [nucleus] + N-acetyl-LTE4 [nucleus] | several | - | SATL1 | -
HMR_1091_REVNo52: (reversible) (No52) | 7.215e-06 prot_Q8IUH5 [extracellular] + pmet_HMR_1091_REV [nucleus] => CoA [nucleus] + H+ [nucleus] + N-acetyl-LTE4 [nucleus] | several | - | ZDHHC17 | -
HMR_1091_REVNo53: (reversible) (No53) | 7.215e-06 prot_Q9Y397 [extracellular] + pmet_HMR_1091_REV [nucleus] => CoA [nucleus] + H+ [nucleus] + N-acetyl-LTE4 [nucleus] | several | - | ZDHHC9 | -
HMR_1091_REVNo54: (reversible) (No54) | 7.215e-06 prot_Q9H8X9 [extracellular] + pmet_HMR_1091_REV [nucleus] => CoA [nucleus] + H+ [nucleus] + N-acetyl-LTE4 [nucleus] | several | - | ZDHHC11 | -
HMR_1091_REVNo55: (reversible) (No55) | 7.215e-06 prot_Q5SZD4 [extracellular] + pmet_HMR_1091_REV [nucleus] => CoA [nucleus] + H+ [nucleus] + N-acetyl-LTE4 [nucleus] | several | - | GLYATL3 | -
HMR_1091_REVNo56: (reversible) (No56) | 7.215e-06 prot_Q9NUE0 [extracellular] + pmet_HMR_1091_REV [nucleus] => CoA [nucleus] + H+ [nucleus] + N-acetyl-LTE4 [nucleus] | several | - | ZDHHC18 | -
HMR_1091_REVNo57: (reversible) (No57) | 7.215e-06 prot_P0C7U3 [extracellular] + pmet_HMR_1091_REV [nucleus] => CoA [nucleus] + H+ [nucleus] + N-acetyl-LTE4 [nucleus] | several | - | ZDHHC11B | -
HMR_1091_REVNo58: (reversible) (No58) | 7.215e-06 prot_Q93015 [extracellular] + pmet_HMR_1091_REV [nucleus] => CoA [nucleus] + H+ [nucleus] + N-acetyl-LTE4 [nucleus] | several | - | NAA80 | -